Gut microbiome atlas model msp_1794, a genome-scale metabolic model of Haemophilus paraphrohaemolyticus (metagenomic species pangenome msp_1794): subsystems with one or two reactions
The model file names no subsystems; reactions are grouped by the subsystem or pathway that their identifiers have in BiGG, VMH, KEGG or MetaCyc, so a group may be only a fragment of its pathway.

(aminomethyl)phosphonate degradation
1. Pyrophosphate phosphohydrolase (rxn00001), EC 3.6.1.1
   H2O + PPi → 2 Phosphate + 2 H+  (cytosol)

pyruvate fermentation to acetate and lactate I
1. pyruvate:NAD+ 2-oxidoreductase (CoA-acetylating) (rxn00154), EC 1.2.4.1, 1.8.1.4, 2.3.1.12, 1.2.1.51
   NAD + CoA + Pyruvate → NADH + CO2 + Acetyl-CoA  (cytosol)

Taurine and hypotaurine metabolism
1. Acetyl-CoA:orthophosphate acetyltransferase (rxn00173), EC 2.3.1.8
   Phosphate + Acetyl-CoA + H+ ⇌ CoA + Acetylphosphate  (cytosol)
2. ATP:acetate phosphotransferase (rxn00225), EC 2.7.2.1, 2.7.2.15
   ADP + Acetylphosphate → ATP + Acetate + H+  (cytosol)

superoxide radicals degradation
1. Superoxide:superoxide oxidoreductase (rxn00206), EC 1.15.1.1
   2 O2- → O2 + H2O2  (cytosol)

Carbon fixation pathways in prokaryotes
1. (3S)-Citryl-CoA oxaloacetate-lyase (rxn00259), EC 4.1.3.34
   Acetyl-CoA + Oxaloacetate → (3S)-Citryl-CoA  (cytosol)

D-Alanine metabolism
1. L-Alanine racemase (rxn00283), EC 5.1.1.1
   L-Alanine ⇌ D-Alanine  (cytosol)
2. D-AlanineD-Alanine ligase (ADP-forming) (rxn00851), EC 6.3.2.4
   ATP + 2 D-Alanine → ADP + Phosphate + H+ + Ala-Ala  (cytosol)

superpathway of chorismate metabolism
1. GTP 7,8-8,9-dihydrolase (rxn00299), EC 3.5.4.16
   H2O + GTP → Formate + H+ + 7,8-Dihydroneopterin 3'-triphosphate  (cytosol)

pentose phosphate pathway (oxidative branch) I
1. D-Glucose-6-phosphate:NADP+ 1-oxoreductase (rxn00604), EC 1.1.1.49
   NADP + D-glucose-6-phosphate ⇌ NADPH + H+ + 6-phospho-D-glucono-1-5-lactone  (cytosol)

beta-Alanine metabolism
1. 3-Hydroxypropionyl-CoA hydro-lyase (rxn02181), EC 4.2.1.17
   3-Hydroxypropanoyl-CoA ⇌ H2O + Acrylyl-CoA  (cytosol)
2. Propanoyl-CoA:(acceptor) 2,3-oxidoreductase (rxn00673), EC 1.3.99.3
   Acrylyl-CoA + FADH2 → FAD + Propionyl-CoA  (cytosol)

Carbon fixation in photosynthetic organisms
1. D-Fructose 6-phosphate:D-glyceraldehyde-3-phosphate glycolaldehyde (rxn00785), EC 2.2.1.1
   D-fructose-6-phosphate + Glyceraldehyde3-phosphate ⇌ D-Xylulose5-phosphate + D-Erythrose4-phosphate  (cytosol)
2. Sedoheptulose 1,7-bisphosphate D-glyceraldehyde-3-phosphate-lyase (rxn01334), EC 4.1.2.13
   Sedoheptulose 1,7-bisphosphate ⇌ Glycerone-phosphate + D-Erythrose4-phosphate  (cytosol)

Biotin metabolism
1. Biotin:CoA ligase (AMP-forming) (rxn00792), EC 6.2.1.11, 6.3.4.9, 6.3.4.10, 6.3.4.11, 6.3.4.15
   PPi + Biotinyl-5-AMP → ATP + H+ + BIOT  (cytosol)
2. Biotinyl-5'-AMP:apo-[carboxylase] ligase (AMP-forming) (rxn06864), EC 6.3.4.9, 6.3.4.10, 6.3.4.11, 6.3.4.15
   Biotinyl-5-AMP + Apo-[carboxylase] → AMP + Holo-[carboxylase]  (cytosol)

Inositol phosphate metabolism
1. myo-Inositol 1-phosphate phosphahydrolase (rxn00881), EC 3.1.3.25
   H2O + Inositol 1-phosphate → Phosphate + H+ + L-Inositol  (cytosol)
2. myo-Inositol 4-phosphate phosphahydrolase (rxn00882), EC 3.1.3.25
   H2O + Inositol 4-phosphate → Phosphate + H+ + L-Inositol  (cytosol)

Synthesis and degradation of ketone bodies
1. (S)-3-Hydroxy-3-methylglutaryl-CoA acetoacetate-lyase (rxn00991), EC 4.1.3.4
   HMG-CoA ⇌ Acetyl-CoA + Acetoacetate  (cytosol)

superpathway of (Kdo)2-lipid A biosynthesis
1. D-Arabinose-5-phosphate ketol-isomerase (rxn01117), EC 5.3.1.13
   D-Arabinose5-phosphate ⇌ D-Ribulose5-phosphate  (cytosol)

sedoheptulose bisphosphate bypass
1. ATP:Sedoheptulose 7-phosphate 1-phosphotransferase (rxn01343), EC 2.7.1.11
   ATP + Sedoheptulose7-phosphate → ADP + Sedoheptulose 1,7-bisphosphate  (cytosol)

Tryptophan metabolism
1. 2-Oxoadipate:lipoamde 2-oxidoreductase(decarboxylating and (rxn01418), EC 1.2.4.2, 1.8.1.4, 2.3.1.61
   NAD + CoA + 2-Oxoadipate → NADH + CO2 + Glutaryl-CoA  (cytosol)
2. Hydorogen-peroxide:hydrogen-peroxide oxidoreductase (rxn11962), EC 1.11.1.6
   4 O2 + 2 3-Hydroxyanthranilate → 2 H2O2 + 2 O2- + Cinnavalininate  (cytosol)

L-lysine biosynthesis I
1. L-Aspartate-4-semialdehyde hydro-lyase (adding pyruvate and (rxn01644), EC 4.2.1.52
   Pyruvate + L-Aspartate4-semialdehyde → 2 H2O + H+ + Dihydrodipicolinate  (cytosol)

C5-Branched dibasic acid metabolism
1. Itaconate:CoA ligase (ADP-forming) (rxn01731), EC 6.2.1.5
   ATP + CoA + Itaconate ⇌ ADP + Phosphate + Itaconyl-CoA  (cytosol)

L-valine degradation I
1. 2-Methylpropanoyl-CoA:(acceptor) 2,3-oxidoreductase (rxn01924), EC 1.3.99.3, 1.3.99.12
   FADH2 + Methacrylyl-CoA → FAD + Isobutyryl-CoA  (cytosol)

Tyrosine metabolism
1. 4-Hydroxyphenylacetate:CoA ligase (AMP-forming) (rxn01946), EC 6.2.1.30, 6.2.1.-
   ATP + CoA + H+ + 4-Hydroxyphenylacetate → PPi + AMP + 4-Hydroxyphenylacetyl-CoA  (cytosol)
2. 3,4-Dihydroxyphenylethyleneglycol:NAD+ oxidoreductase (rxn03333), EC 1.1.1.1
   NADH + H+ + 3,4-Dihydroxymandelaldehyde → NAD + 3,4-Dihydroxyphenylethyleneglycol  (cytosol)

Aminobenzoate degradation
1. 4-Nitrophenyl phosphate phosphohydrolase (rxn02166), EC 3.1.3.1, 3.1.3.2, 3.1.3.41
   H2O + 4-Nitrophenyl phosphate → Phosphate + H+ + PNP  (cytosol)

methylglyoxal degradation VI
1. (R)-Propane-1,2-diol:NAD+ oxidoreductase (rxn02209), EC 1.1.1.77
   NADH + H+ + D-Lactaldehyde → NAD + (R)-1,2-Propanediol  (cytosol)

L-cysteine degradation III
1. 3-mercaptopyruvate:cyanide sulfurtransferase (rxn02230), EC 2.8.1.2
   HCN + Mercaptopyruvate ⇌ Pyruvate + H+ + Thiocyanate  (cytosol)

Histidine metabolism
1. 5-Amino-2-oxopentanoate:2-oxoglutarate aminotransferase (rxn02320), EC 2.6.1.9
   2-Oxoglutarate + L-histidinol-phosphate ⇌ L-Glutamate + imidazole acetol-phosphate  (cytosol)
2. Imidazole-glycerol-3-phosphate synthase (rxn03135), EC 2.4.2.-, 4.1.3.-, 4.3.2.10
   L-Glutamine + phosphoribulosylformimino-AICAR-phosphate → L-Glutamate + H+ + D-erythro-imidazol-glycerol-phosphate + AICAR  (cytosol)

Lysine degradation
1. 5,10-Methylenetetrahydrofolate:glycine hydroxymethyltransferase (rxn02351), EC 2.1.2.1, 4.1.2.-
   Glycine + 4-Trimethylammoniobutanal ⇌ 3-Hydroxy-N6,N6,N6-trimethyl-L-lysine  (cytosol)

superpathway of seleno-compound metabolism
1. O3-Acetyl-L-serine acetate-lyase (adding hydrogen sulfide) (rxn02571), EC 2.5.1.47
   O-Acetyl-L-serine + Selenide ⇌ Acetate + H+ + Selenocysteine  (cytosol)

D-Arginine and D-ornithine metabolism
1. D-threo-2,4-diaminopentanoate:NADP+ oxidoreductase(phosphorylating) (rxn02931), EC 1.2.1.12, 1.4.1.12
   H2O + NADP + 2,4-Diaminopentanoate ⇌ NADPH + NH3 + H+ + 2-Amino-4-oxopentanoate  (cytosol)

lactose degradation II
1. 3-Ketolactose galactohydrolase (rxn03273), EC 3.2.1.23
   H2O + 3-Ketolactose → beta-D-Glucose + 3-Keto-beta-D-galactose  (cytosol)

Ethylbenzene degradation
1. rxn03796, EC 2.3.1.16, 2.3.1.-
   CoA + Benzoyl acetyl-CoA → Acetyl-CoA + Benzoyl-CoA  (cytosol)

Butirosin and neomycin biosynthesis
1. FMNH2:NADP+ oxidoreductase (rxn03975), EC 1.5.1.29
   NADPH + FMN + H+ → NADP + FMNH2  (cytosol)

Pentose and glucuronate interconversions
1. L-ribulose-5-phosphate 4-epimerase (rxn04082), EC 5.1.3.4
   L-ribulose-5-phosphate ⇌ D-Xylulose5-phosphate  (cytosol)

Limonene and pinene degradation
1. cis-2-Methyl-5-isopropylhexa-2,5-dienoyl-CoA hydro-lyase (rxn04274), EC 4.2.1.17
   H2O + cis-2-Methyl-5-isopropylhexa-2,5-dienoyl-CoA ⇌ 3-Hydroxy-2,6-dimethyl-5-methylene-heptanoyl-CoA  (cytosol)
2. trans-2-Methyl-5-isopropylhexa-2,5-dienoyl-CoA hydro-lyase (rxn04275), EC 4.2.1.17
   H2O + trans-2-Methyl-5-isopropylhexa-2,5-dienoyl-CoA ⇌ 3-Hydroxy-2,6-dimethyl-5-methylene-heptanoyl-CoA  (cytosol)

Biosynthesis of ansamycins
1. sedoheptulose-7-phosphate:D-glyceraldehyde-3-phosphate (rxn04443), EC 2.2.1.1
   ribose-5-phosphate + Aminofructose 6-phosphate → Sedoheptulose7-phosphate + Iminoerythrose 4-phosphate  (cytosol)

Bisphenol degradation
1. aryl-ester hydrolase (rxn04702), EC 3.1.1.2
   Acetate + Quinol → H2O + 4-Hydroxyphenylacetate  (cytosol)

Naphthalene degradation
1. alcohol:NAD+ oxidoreductase (rxn04726), EC 1.1.1.1
   NADH + H+ + 1-Naphthaldehyde → NAD + 1-Naphthalenemethanol  (cytosol)
2. alcohol:NAD+ oxidoreductase (rxn04736), EC 1.1.1.1
   NADH + H+ + 2-Naphthaldehyde → NAD + (2-Naphthyl)methanol  (cytosol)

adenosylcobalamin biosynthesis II (aerobic)
1. S-adenosyl-L-methionine:precorrin-1 C-methyltransferase (rxn05006), EC 2.1.1.107
   S-Adenosyl-homocysteine + H+ + Precorrin 2 → S-Adenosyl-L-methionine + Precorrin 1  (cytosol)
2. S-adenosyl-L-methionine:uroporphyrinogen-III C-methyltransferase (rxn05005), EC 2.1.1.107
   S-Adenosyl-homocysteine + H+ + Precorrin 1 → S-Adenosyl-L-methionine + UroporphyrinogenIII  (cytosol)

glycine betaine biosynthesis IV (from glycine)
1. S-adenosyl-L-methionine:sarcosine N-methyltransferase (rxn05010), EC 2.1.1.156, 2.1.1.157
   S-Adenosyl-L-methionine + Sarcosine → S-Adenosyl-homocysteine + H+ + Dimethylglycine  (cytosol)
2. S-adenosyl-L-methionine:N,N-dimethylglycine N-methyltransferase (rxn05011), EC 2.1.1.157
   S-Adenosyl-homocysteine + H+ + BET → S-Adenosyl-L-methionine + Dimethylglycine  (cytosol)

long-chain fatty acid activation
1. fatty-acid--CoA ligase (tetradecanoate) (rxn05736), EC 6.2.1.3
   ATP + CoA + H+ + Myristic acid → PPi + AMP + Myristoyl-CoA  (cytosol)

N-Glycan biosynthesis
1. GDPmannose:dolichyl-phosphate O-beta-D-mannosyltransferase (rxn05918), EC 2.4.1.83
   GDP-mannose + Dolichyl phosphate ⇌ GDP + Dolichyl phosphate D-mannose  (cytosol)

S-adenosyl-L-methionine cycle I
1. S-(5-deoxy-D-ribos-5-yl)-L-homocysteine homocysteine-lyase (rxn05958), EC 4.4.1.21
   S-Ribosylhomocysteine → Homocysteine + 4-5-dihydroxy-2-3-pentanedione  (cytosol)

Ether lipid metabolism
1. Acetyl-CoA:1-alkyl-sn-glycero-3-phosphate 2-O-acetyltransferase (rxn06664), EC 2.3.1.51
   Acyl-CoA + 1-Alkyl-sn-glycero-3-phosphate → CoA + 2-Acyl-1-alkyl-sn-glycero-3-phosphate  (cytosol)

Glycosphingolipid biosynthesis - ganglio series
1. N-Acetyl-D-galactosaminyl-(N-acetylneuraminyl)-D-galactosyl-D- (rxn06737), EC 3.2.1.52
   H2O + GM2 → N-Acetyl-D-chondrosamine + GM3  (cytosol)

Penicillin and cephalosporin biosynthesis
1. Penicillin hydrolase (rxn07099), EC 3.5.2.6
   H2O + Penam → H+ + Penicilloic acid  (cytosol)

Steroid biosynthesis
1. rxn07325, EC 1.1.1.170
   NADP + 4alpha-Methylzymosterol-4-carboxylate ⇌ NADPH + CO2 + 3-Keto-4-methylzymosterol  (cytosol)

vancomycin resistance I
1. D-Ala-D-Ala dipeptidase (rxn07466), EC 3.4.13.22, 3.4.17.14
   H2O + Ala-Ala ⇌ 2 D-Alanine  (cytosol)

Ascorbate and aldarate metabolism
1. rxn07486, EC 2.7.1.69
   L-Ascorbate + H+ + Protein N-pros-phosphohistidine → Protein histidine + L-Ascorbate 6-phosphate  (cytosol)

Lipoic acid metabolism
1. octanoyl-[acp]:protein N6-octanoyltransferase (rxn07580), EC 2.3.1.181
   Octanoyl-ACP + Apoprotein → H+ + ACP + Protein N6-(octanoyl)lysine  (cytosol)
2. protein N6-(octanoyl)lysine:sulfur sulfurtransferase (rxn14033), EC 2.8.1.8
   2 S-Adenosyl-L-methionine + 2 S + Protein N6-(octanoyl)lysine → 2 L-Methionine + 2 5'-Deoxyadenosine + Protein N6-(lipoyl)lysine  (cytosol)

heptadecane biosynthesis
1. acyl-[acyl-carrier-protein] synthetase  (n-C18:0) (rxn08019), EC 6.2.1.20
   ATP + H+ + ocdca + ACP ⇌ PPi + AMP + Octadecanoyl-ACP  (cytosol)

9-decynoate biosynthesis
1. acyl-[acyl-carrier-protein] synthetase  (n-C10:0) (rxn08021), EC 6.2.1.20
   ATP + H+ + Decanoate + ACP ⇌ PPi + AMP + Decanoyl-ACP  (cytosol)

enterobacterial common antigen biosynthesis
1. UDP-N-acetylglucosamine:undecaprenylphosphate N-acetylglucosamine -1-phosphate transferase (rxn08040), EC 2.7.8.33
   UDP-N-acetylglucosamine + Undecaprenylphosphate ⇌ UMP + Undecaprenyl diphospho N-acetyl-glucosamine  (cytosol)

superpathway of cytosolic glycolysis (plants), pyruvate dehydrogenase and TCA cycle
1. 2-Oxogluterate dehydrogenase (rxn08094), EC 1.2.4.2, 1.8.1.4, 2.3.1.61
   NAD + CoA + 2-Oxoglutarate → NADH + CO2 + Succinyl-CoA  (cytosol)

superpathway of fatty acid biosynthesis II (plant)
1. enoyl-[acyl-carrier-protein] reductase (NADH) (n-C16:0) (rxn08392), EC 1.3.1.9
   NADH + H+ + (2E)-Hexadecenoyl-[acp] → NAD + Palmitoyl-ACP  (cytosol)

palmitate biosynthesis I (animals and fungi)
1. enoyl-[acyl-carrier-protein] reductase (NADPH) (n-C16:0) (rxn08393), EC 1.3.1.10
   NADPH + H+ + (2E)-Hexadecenoyl-[acp] → NADP + Palmitoyl-ACP  (cytosol)

superpathway of branched chain amino acid biosynthesis
1. ketol-acid reductoisomerase (2-Acetolactate) (rxn08764), EC 1.1.1.86
   NADPH + H+ + 2-Aceto-2-hydroxybutanoate → NADP + 2,3-Dihydroxy-3-methylvalerate  (cytosol)

superpathway of methylglyoxal degradation
1. D-lactate dehydrogenase (rxn08783), EC 1.1.2.4
   D-Lactate + Ubiquinone-8 → Pyruvate + Ubiquinol-8  (cytosol)

superpathway of phospholipid biosynthesis I (bacteria)
1. stearoyl-glycerol-3-phosphate O-acyltransferase (rxn10204), EC 2.3.1.15
   Glycerol-3-phosphate + strcoa → CoA + 1-octadecanoyl-sn-glycerol 3-phosphate  (cytosol)

Drug metabolism - cytochrome P450
1. aldophosphamide:glutathione R-transferase (rxn11808), EC 2.5.1.18
   GSH + Aldophosphamide ⇌ H2O + 4-Glutathionyl cyclophosphamide  (cytosol)

Fluorobenzoate degradation
1. Glutathione S-transferase (rxn12154), EC 2.5.1.18
   GSH + R-CN ⇌ H+ + HCN + R-S-Glutathione  (cytosol)

Phosphonate and phosphinate metabolism
1. acetyl-CoA:demethylphosphinothricin N-acetyltransferase (rxn14043), EC 2.3.1.-, 2.3.1.183
   Acetyl-CoA + Demethylphosphinothricin ⇌ CoA + N-Adpt  (cytosol)

Chloroalkane and chloroalkene degradation
1. trans-3-Chloro-2-propene-1-ol:NAD+ oxidoreductase (rxn14054), EC 1.1.1.1
   NAD + trans-3-Chloro-2-propene-1-ol ⇌ NADH + H+ + 3-Chloroallyl aldehyde  (cytosol)
2. cis-3-Chloro-2-propene-1-ol:NAD+ oxidoreductase (rxn14089), EC 1.1.1.1
   NAD + cis-3-Chloro-2-propene-1-ol ⇌ NADH + H+ + cis-3-Chloroallyl aldehyde  (cytosol)

ketogluconate metabolism
1. 2-dehydro-L-idonate:NADP+ 5-oxidoreductase (rxn14063), EC 1.1.1.274
   NADP + L-Sorbosonate ⇌ NADPH + H+ + 2,5-diketo-D-gluconate  (cytosol)

ATP biosynthesis
1. ATP synthase (four protons for one ATP) (periplasm) (rxn08173), EC 3.6.3.14, 7.1.2.2
   ADP [cytosol] + Phosphate [cytosol] + 4 H+ [extracellularC] → H2O [cytosol] + ATP [cytosol] + 3 H+ [cytosol]

L-leucine degradation I
1. 4-Methyl-2-oxopentanoate:NAD+ oxidoreductase (rxn01207_1), EC 1.2.1.25
   ADP + Phosphate + Isovaleryl-CoA → ATP + CoA + Isovaleric acid  (cytosol)